AGORA 1.03 Clostridium cadaveris AGR2141: Arginine and proline metabolism
Organism: Clostridium cadaveris AGR2141
20 reactions and 26 genes.

1. 1-Pyrroline-4-hydroxy-2-carboxylate aminohydrolase (decyclizing) (1P4H2CBXLAH)
   1-Pyrroline-4-hydroxy-2-carboxylate + H2O + H+ ⇌ 2,5-Dioxopentanoate + Ammonium  (cytosol)
   Genes: g.208696.CDS.1908

2. 5-Aminopentanoate:lipoate oxidoreductase (cyclizing) (5APTLPO)
   5-Aminopentanoate + Lipoate ⇌ dihydrolipoate + H+ + D-proline  (cytosol)
   Genes: (g.208696.CDS.1611 or g.208696.CDS.1904) or (g.208696.CDS.1426 or g.208696.CDS.1303 or g.208696.CDS.1020) or (g.208696.CDS.1020 or g.208696.CDS.1426 or g.208696.CDS.1303)

3. proline racemase (PROLR)
   L-proline ⇌ D-proline  (cytosol)
   Genes: g.208696.CDS.1849

4. Arginine deiminase (ARGDA)
   L-argininium(1+) + H2O → L-citrulline + Ammonium  (cytosol)
   Genes: g.208696.CDS.2286 or g.208696.CDS.2286

5. arginine decarboxylase (ARGDC), EC 4.1.1.19
   L-argininium(1+) + H+ → agmatinium(2+) + CO2  (cytosol)
   Genes: g.208696.CDS.3331 or g.208696.CDS.1247

6. Carbamate kinase (CBMKr), EC 2.7.2.2
   ATP + CO2 + Ammonium ⇌ ADP + Carbamoyl phosphate + 2 H+  (cytosol)
   Genes: g.208696.CDS.2872

7. L-Erythro-4-Hydroxyglutamate:2-Oxoglutarate Aminotransferase (EHGLAT), EC 2.6.1.23
   2-Oxoglutarate + erythro-4-hydroxy-L-glutamate(1-) → 4-hydroxy-2-oxoglutarate(2-) + L-glutamate(1-)  (cytosol)
   Genes: g.208696.CDS.419 or g.208696.CDS.1633 or g.208696.CDS.1461 or g.208696.CDS.140 or g.208696.CDS.1474

8. 2-dehydro-3-deoxy-phosphogluconate aldolase (DDPGA), EC 4.1.3.16, 4.1.3.42
   4-hydroxy-2-oxoglutarate(2-) ⇌ glyoxylate + pyruvate  (cytosol)
   Genes: (g.208696.CDS.2830 and g.208696.CDS.2830) or g.208696.CDS.2830

9. gamma-glutamyl-gamma aminobutyric acid dehydrogenase (GGGABADr), EC 1.2.1.-
   gamma-glutamyl-gamma-butyraldehyde + H2O + NADP+ ⇌ gamma-glutamyl-gamma aminobutyric acid + 2 H+ + NADPH  (cytosol)
   Genes: g.208696.CDS.1508

10. Gamma-glutamyl-gamma aminobutyric acid dehydrogenase, NAD (GGGABARr)
   gamma-glutamyl-gamma-butyraldehyde + H2O + NAD+ ⇌ gamma-glutamyl-gamma aminobutyric acid + 2 H+ + NADH  (cytosol)
   Genes: g.208696.CDS.1508

11. Glutathionylspermidine amidase (GSPMDA), EC 3.5.1.-, 3.5.1.78
   Glutathionylspermidine + H2O → Reduced glutathione + Spermidine  (cytosol)
   Genes: g.208696.CDS.368

12. Spermidine acetyltransferase (SPMDAT1), EC 2.3.1.57
   Acetyl-CoA + Spermidine → N(1)-acetylspermidinium(2+) + CoA + H+  (cytosol)
   Genes: g.208696.CDS.2852

13. Spermidine acetyltransferase (N8) (SPMDAT2), EC 2.3.1.57, 2.6.1.29
   Acetyl-CoA + Spermidine → CoA + H+ + N(8)-acetylspermidinium(2+)  (cytosol)
   Genes: g.208696.CDS.2852

14. methylthioadenosine nucleosidase (MTAN), EC 3.2.2.16, 3.2.2.9
   5-Methylthioadenosine + H2O → 5-Methylthio-D-ribose + Adenine  (cytosol)
   Genes: (g.208696.CDS.772 or g.208696.CDS.2947) and (g.208696.CDS.772 or g.208696.CDS.2947)

15. 5-methylthioribose kinase (MTRK), EC 2.7.1.100
   5-Methylthio-D-ribose + ATP → 5-Methylthio-5-deoxy-D-ribose 1-phosphate + ADP + H+  (cytosol)
   Genes: g.208696.CDS.2387

16. 5-Methylthioribose-1-Phosphate Isomerase (MTRI), EC 5.3.1.23
   5-Methylthio-5-deoxy-D-ribose 1-phosphate ⇌ 5-Methylthio-5-deoxy-D-ribulose 1-phosphate  (cytosol)
   Genes: g.208696.CDS.2118

17. ornithine cyclodeaminase (ORNCD), EC 4.3.1.12
   Ornithine → Ammonium + L-proline  (cytosol)
   Genes: g.208696.CDS.3125

18. L-ProlineNADP+ 5-oxidoreductase (P5CRyr)
   NADP+ + L-proline ⇌ 1-Pyrroline-5-carboxylate + 2 H+ + NADPH  (cytosol)
   Genes: g.208696.CDS.651

19. L-ProlineNAD+ 5-Oxidoreductase (PRO1x), EC 1.5.1.2, 1.5.99.8
   NAD+ + L-proline → 1-Pyrroline-5-carboxylate + 2 H+ + NADH  (cytosol)
   Genes: g.208696.CDS.651

20. Succinylarginine dihydrolase (SADH), EC 3.5.3.23
   2 H2O + 2 H+ + N2-Succinyl-L-arginine → CO2 + 2 Ammonium + N2-Succinyl-L-ornithine  (cytosol)
   Genes: g.208696.CDS.2286

Genes: g.208696.CDS.1908, g.208696.CDS.1611, g.208696.CDS.1904, g.208696.CDS.1426, g.208696.CDS.1303, g.208696.CDS.1020, g.208696.CDS.2286, g.208696.CDS.3331, g.208696.CDS.1247, g.208696.CDS.2872, g.208696.CDS.2830, g.208696.CDS.419, g.208696.CDS.1633, g.208696.CDS.1461, g.208696.CDS.140, g.208696.CDS.1474, g.208696.CDS.1508, g.208696.CDS.368, g.208696.CDS.772, g.208696.CDS.2947, g.208696.CDS.2118, g.208696.CDS.2387, g.208696.CDS.3125, g.208696.CDS.651, g.208696.CDS.1849, g.208696.CDS.2852